One subsystem of ecoli_k12-draft (kshitijtandon/fisabio-gapseq-workshop), a genome-scale metabolic model of an organism or community that the file does not name: 5 reactions and 4 genes.

reaction | equation | compartment | EC | gene rule | PMID
Butanoyl-CoA:acetate CoA-transferase | Acetate + Butyryl-CoA ⇌ Acetyl-CoA + Butyrate | cytosol | 2.8.3.1, 2.8.3.8 | (NP_416209.1 or NP_416725.1) and NP_416553.1 and NP_416726.1 | -
Acetoacetyl-CoA:acetate CoA-transferase | Acetate + Acetoacetyl-CoA ⇌ Acetyl-CoA + Acetoacetate | cytosol | 2.8.3.1, 2.8.3.8 | (NP_416209.1 or NP_416725.1) and NP_416553.1 and NP_416726.1 | -
3-hydroxy-5-oxohexanoyl-CoA:acetate CoA-transferase | H+ + Acetyl-CoA + 3-Hydroxy-5-oxohexanoate ⇌ Acetate + 3-Hydroxy-5-oxohexanoyl-CoA | cytosol | 2.8.3.1, 2.8.3.8 | (NP_416209.1 or NP_416725.1) and NP_416553.1 and NP_416726.1 | -
Acyl-CoA:acetate CoA-transferase | Acetate + Acyl-CoA → H+ + Acetyl-CoA + Alkanate | cytosol | 2.8.3.1, 2.8.3.8 | (NP_416209.1 or NP_416725.1) and NP_416553.1 and NP_416726.1 | -
Acetyl-CoA:hexanoate-CoA transferase | Acetyl-CoA + Hexanoate ⇌ Acetate + Hexanoyl-CoA | cytosol | 2.8.3.1, 2.8.3.8 | (NP_416209.1 or NP_416725.1) and NP_416553.1 and NP_416726.1 | -

Subsystem: PHLOROGLUCINOL-DEG-PWY